Cysteine Metabolism in an organism or community that the file does not name
Subsystem of SRR9274874.asm1 (Gibbons-Lab/2021_microbiome_course_data), a genome-scale metabolic model of an organism or community that the file does not name. It holds 17 reactions and 27 genes.
The model file names no subsystems; reactions are grouped by the subsystem or pathway that their identifiers have in BiGG, VMH, KEGG or MetaCyc, so a group may be only a fragment of its pathway.

- 3-Sulfino-L-alanine + 2-Oxoglutarate + H+ <-> 3-Sulfinopyruvate + L-Glutamate in the cytosol. 3-sulfino-alanine transaminase (irreversible) (EC 2.6.1.1), encoded by k141_203_25 or k141_567_16.
- Cys Gly + H2O -> L-Cysteine + Glycine in the cytosol. Alanyl aminopeptidase (cys-gly) (EC 3.4.11.1, 3.4.11.2, 3.4.11.23, 3.4.13.-, 3.4.13.18), encoded by k141_208_2 or k141_432_10 or k141_497_4 or (k141_134_30 and k141_304_12).
- L-Cysteine + H2O -> Hydrogen sulfide + Ammonium + Pyruvate in the cytosol. Cysteine Desulfhydrase (EC 4.4.1.1, 4.4.1.28, 4.4.1.8), encoded by k141_317_10 or k141_467_3 or k141_474_3 or k141_567_37.
- O-Acetyl-L-serine + Hydrogen sulfide -> Acetate + L-Cysteine + H+ in the cytosol. Cysteine synthase (EC 2.5.1.47, 2.5.1.65), encoded by k141_197_56 or k141_317_10 or k141_485_6.
- L-Cysteine <-> L-Alanine + Sulfur in the cytosol. Cysteine desulfurase, encoded by k141_217_30.
- 2-Oxoglutarate + L-Cysteine -> L-Glutamate + Mercaptopyruvate in the cytosol. Cysteine transaminase (EC 2.6.1.1, 2.6.1.3), encoded by k141_203_25 or k141_567_16 or k141_580_25.
- O-Acetyl-L-serine + Hydrogen sulfide -> Acetate + L-Cysteine + H+ in the cytosol. Cysteine synthase (EC 2.5.1.47, 2.5.1.65), encoded by k141_485_6.
- 3-Sulfino-L-alanine + 2-Oxoglutarate + H+ -> 3-Sulfinopyruvate + L-Glutamate in the cytosol. ASPA2, encoded by k141_203_25.
- ATP + GTP + H2O + Sulfate -> Adenosine 5'-phosphosulfate + GDP + Phosphate + Diphosphate in the cytosol. Sulfate adenyltransferase (EC 2.7.7.4), encoded by k141_289_11 and k141_289_12.
- Adenosine 5'-phosphosulfate + ATP -> ADP + H+ + 3'-Phosphoadenylyl sulfate in the cytosol. Adenylyl-sulfate kinase (EC 2.7.1.25), encoded by k141_289_11 or k141_289_13 or (k141_289_11 and k141_289_12).
- 3'-Phosphoadenylyl sulfate + Reduced thioredoxin -> 2 H+ + Adenosine 3',5'-bisphosphate + Sulfite + Oxidized thioredoxin in the cytosol. Phosphoadenylyl-sulfate reductase (thioredoxin) (EC 1.8.4.8), encoded by k141_291_14 or k141_385_75 or k141_496_2.
- H2O + Adenosine 3',5'-bisphosphate -> AMP + Phosphate in the cytosol. 3',5'-bisphosphate nucleotidase (EC 3.1.3.7, 3.1.3.97), encoded by k141_289_15.
- 5 H+ + 3 Nicotinamide adenine dinucleotide phosphate - reduced + Sulfite -> 3 H2O + Hydrogen sulfide + 3 Nicotinamide adenine dinucleotide phosphate in the cytosol. Sulfite reductase (NADPH2) (EC 1.8.1.2), encoded by k141_220_44 or k141_588_4.
- Acetyl-CoA + L-Serine <-> O-Acetyl-L-serine + Coenzyme A in the cytosol. Serine O-acetyltransferase (EC 2.3.1.30), encoded by k141_313_7 or k141_50_12.
- O-Acetyl-L-serine + Reduced thioredoxin + Thiosulfate -> Acetate + L-Cysteine + H+ + Sulfite + Oxidized thioredoxin in the cytosol. Cysteine synthase  Thiosulfate (EC 2.5.1.47, 2.5.1.49, 4.2.99.8), encoded by k141_317_10 or k141_485_6.
- O-Acetyl-L-serine + Thiosulfate -> Acetate + S-Sulfo-L-cysteine in the cytosol. O-acetyl-L-serine sulfhydrylase (EC 2.5.1.47), encoded by k141_393_14 or k141_485_6.
- 2 Reduced glutathione + S-Sulfo-L-cysteine -> L-Cysteine + Oxidized glutathione + H+ + Sulfite in the cytosol. S-sulfo-L-cysteine sulfite lyase, no gene assigned.